One subsystem of AGORA2 Acinetobacter baumannii NIPH 67, a genome-scale metabolic model of Acinetobacter baumannii NIPH 67, version 2.01: 34 reactions and 19 genes.

1. Ethanolamine ammonia-lyase, EC 4.3.1.7
   Ethanolamine -> Acetaldehyde + Ammonium  (cytosol)
   Genes: F917_RS10835 or F917_RS10830
   Rhea 15316; KEGG R00749; MetaNetX MNXR97968

2. glucosamine-1-phosphate N-acetyltransferase, EC 2.3.1.157
   Acetyl-CoA + D-Glucosamine 1-phosphate -> N-Acetyl-D-glucosamine 1-phosphate + CoA + H+  (cytosol)
   Genes: 1217627.3.83_5_4.peg
   MetaNetX MNXR2417

3. glutamine synthetase (uaaAgld), EC 6.3.1.2
   ATP + Ammonium + Undecaprenyl-diphospho-N-acetylmuramoyl-(N-acetylglucosamine)-L-alanyl-D-glutamyl-L-lysyl-D-alanyl-D-alanine -> ADP + H+ + phosphate + Undecaprenyl-diphospho-N-acetylmuramoyl-(N-acetylglucosamine)-L-alanyl-D-glutaminyl-L-lysyl-D-alanyl-D-alanine  (cytosol)
   Genes: F917_RS09495
   MetaNetX MNXR83019

4. 3-hydroxybutyryl-CoA dehydrogenase, EC 1.1.1.157
   3-hydroxyadipyl-CoA + NAD+ -> 2 H+ + NADH + 3-Oxoadipyl-CoA  (cytosol)

5. Hexadecanoyl(palmitoyl)-glycerol-3-phosphate O-acyltransferase
   Glycerol 3-phosphate + fa6coa,Iso-C16:0 CoA Isohexadecanoyl-CoA <-> 1-hexadecanoyl-sn-glycerol 3-phosphate + CoA  (cytosol)
   Genes: F917_RS06240
   MetaNetX MNXR80496

6. phosphoglucosamine mutase, EC 5.4.2.10
   D-Glucosamine 1-phosphate <-> D-Glucosamine 6-phosphate  (cytosol)
   Genes: 1217627.3.160_3.peg
   MetaNetX MNXR4183

7. Polyglycerol-phosphate alpha-glucosyltransferase
   Prenol-45n teichoic acid + 45 UDPglucose <-> 45 H+ + Prenol-45n teichoic acid-glucose substituted + 45 UDP  (cytosol)
   Genes: F917_RS08000 or F917_RS06980
   MetaNetX MNXR80491

8. Stearoyl-glycerol-3-phosphate O-acyltransferase
   Glycerol 3-phosphate + Stearoyl-CoA (n-C18:0CoA) -> 1-octadecanoyl-sn-glycerol 3-phosphate + CoA  (cytosol)
   Genes: F917_RS06240
   MetaNetX MNXR92341

9. Tetradecanoyl-CoA(myristoyl)-glycerol-3-phosphate O-acyltransferase
   Glycerol 3-phosphate + Tetradecanoyl-CoA (n-C14:0CoA) <-> 1-tetradecanoyl-sn-glycerol 3-phosphate + CoA  (cytosol)
   Genes: F917_RS06240
   MetaNetX MNXR28660

10. DTDP-4-Dehydrorhamnose 3, 5-Epimerase, EC 5.1.3.13
   dTDP-4-dehydro-6-deoxy-alpha-D-glucose(2-) -> dTDP-4-dehydro-6-deoxy-L-mannose(2-)  (cytosol)
   MetaNetX MNXR74752

11. Myristoyl-lipoteichoic acid synthesis n=24 linked glucose substituted
   Myristoyllipoteichoic acid (n=24), linked, unsubstituted + 24 UDPglucose <-> 24 H+ + Myristoyllipoteichoic acid (n=24), linked, glucose substituted + 24 UDP  (cytosol)
   Genes: F917_RS08000 or F917_RS06980
   MetaNetX MNXR80535

12. Palmitoyl-lipoteichoic acid synthesis n=24 linked glucose substituted
   Palmitoyllipoteichoic acid (n=24), linked, unsubstituted + 24 UDPglucose <-> 24 H+ + Palmitoyllipoteichoic acid (n=24), linked, glucose substituted + 24 UDP  (cytosol)
   Genes: F917_RS06980 or F917_RS08000
   MetaNetX MNXR80534

13. Stearoyl-lipoteichoic acsd synthesis n=24 linked glucose substituted
   Stearoyllipoteichoic acid (n=24), linked, unsubstituted + 24 UDPglucose <-> 24 H+ + Stearoyllipoteichoic acid (n=24), linked, glucose substituted + 24 UDP  (cytosol)
   Genes: F917_RS06980 or F917_RS08000
   MetaNetX MNXR80536

14. Anteisopentadecanoyl-lipoteichoic acid synthesis n=24 linked glucose substituted
   Anteisopentadecanoyllipoteichoic acid (n=24), linked, unsubstituted + 24 UDPglucose <-> Anteisopentadecanoyllipoteichoic acid (n=24), linked, glucose substituted + 24 H+ + 24 UDP  (cytosol)
   Genes: F917_RS08000 or F917_RS06980
   MetaNetX MNXR80541

15. Anteisoheptadecanoyl-lipoteichoic acid synthesis n=24 linked glucose substituted
   Anteisoheptadecanoyllipoteichoic acid (n=24), linked, unsubstituted + 24 UDPglucose <-> Anteisoheptadecanoyllipoteichoic acid (n=24), linked, glucose substituted + 24 H+ + 24 UDP  (cytosol)
   Genes: F917_RS08000 or F917_RS06980
   MetaNetX MNXR80538

16. Isotetradecanoyl-lipoteichoic acid synthesis n=24 linked glucose substituted
   Isotetradecanoyllipoteichoic acid (n=24), linked, unsubstituted + 24 UDPglucose <-> 24 H+ + Isotetradecanoyllipoteichoic acid (n=24), linked, glucose substituted + 24 UDP  (cytosol)
   Genes: F917_RS06980 or F917_RS08000
   MetaNetX MNXR80539

17. Isopentadecanoyl-lipoteichoic acid synthesis n=24 linked glucose substituted
   Isopentadecanoyllipoteichoic acid (n=24), linked, unsubstituted + 24 UDPglucose <-> 24 H+ + Isopentadecanoyllipoteichoic acid (n=24), linked, glucose substituted + 24 UDP  (cytosol)
   Genes: F917_RS06980 or F917_RS08000
   MetaNetX MNXR80540

18. Isohexadecanoyl-lipoteichoic acid synthesis n=24 linked glucose substituted
   Isohexadecanoyllipoteichoic acid (n=24), linked, unsubstituted + 24 UDPglucose <-> 24 H+ + Isohexadecanoyllipoteichoic acid (n=24), linked, glucose substituted + 24 UDP  (cytosol)
   Genes: F917_RS06980 or F917_RS08000
   MetaNetX MNXR80542

19. Isoheptadecanoyl-lipoteichoic acid synthesis n=24 linked glucose substituted
   Isoheptadecanoyllipoteichoic acid (n=24), linked, unsubstituted + 24 UDPglucose <-> 24 H+ + Isoheptadecanoyllipoteichoic acid (n=24), linked, glucose substituted + 24 UDP  (cytosol)
   Genes: F917_RS06980 or F917_RS08000
   MetaNetX MNXR80537

20. UDP-N-acetylenolpyruvoylglucosamine reductase, EC 1.1.1.158
   H+ + NADPH + UDP-N-acetyl-3-O-(1-carboxyvinyl)-D-glucosamine -> NADP+ + UDP-N-acetylmuramate  (cytosol)
   Genes: F917_RS11115
   MetaNetX MNXR55988

21. UDP-N-acetylmuramoyl-L-alanine synthetase, EC 6.3.2.8
   L-alanine + ATP + UDP-N-acetylmuramate -> ADP + H+ + phosphate + UDP-N-acetylmuramoyl-L-alanine  (cytosol)
   Genes: F917_RS04960
   MetaNetX MNXR55986

22. UDP-N-acetylmuramoyl-L-alanyl-D-glutamate synthetase, EC 6.3.2.9
   ATP + D-Glutamate + UDP-N-acetylmuramoyl-L-alanine -> ADP + H+ + phosphate + UDP-N-acetylmuramoyl-L-alanyl-D-glutamate  (cytosol)
   Genes: F917_RS21315
   MetaNetX MNXR5205

23. UDP-N-acetylmuramoyl-L-alanyl-D-glutamyl-meso-2,6-diaminopimelate synthetase, EC 6.3.2.13
   meso-2,6-Diaminoheptanedioate + ATP + UDP-N-acetylmuramoyl-L-alanyl-D-glutamate -> ADP + H+ + phosphate + UDP-N-acetylmuramoyl-L-alanyl-D-gamma-glutamyl-meso-2,6-diaminopimelate  (cytosol)
   Genes: F917_RS05695
   MetaNetX MNXR5186

24. UDP-N-acetylmuramoyl-L-alanyl-D-glutamyl-meso-2,6-diaminopimeloyl-D-alanyl-D-alanine synthetase, EC 6.3.2.15
   D-Alanyl-D-alanine + ATP + UDP-N-acetylmuramoyl-L-alanyl-D-gamma-glutamyl-meso-2,6-diaminopimelate -> ADP + H+ + phosphate + UDP-N-acetylmuramoyl-L-alanyl-D-glutamyl-meso-2,6-diaminopimeloyl-D-alanyl-D-alanine  (cytosol)
   MetaNetX MNXR5251

25. phospho-N-acetylmuramoyl-pentapeptide-transferase (meso-2,6-diaminopimelate), EC 2.7.8.13
   Undecaprenyl phosphate + UDP-N-acetylmuramoyl-L-alanyl-D-glutamyl-meso-2,6-diaminopimeloyl-D-alanyl-D-alanine -> Undecaprenyl-diphospho-N-acetylmuramoyl-L-alanyl-D-glutamyl-meso-2,6-diaminopimeloyl-D-alanyl-D-alanine + UMP  (cytosol)
   Genes: F917_RS05705
   MetaNetX MNXR4101

26. UDP-N-acetylglucosamine-N-acetylmuramyl-(pentapeptide)pyrophosphoryl-undecaprenol N-acetylglucosamine transferase, EC 2.4.1.227
   UDP-N-acetyl-alpha-D-glucosamine(2-) + Undecaprenyl-diphospho-N-acetylmuramoyl-L-alanyl-D-glutamyl-meso-2,6-diaminopimeloyl-D-alanyl-D-alanine -> H+ + Undecaprenyl-diphospho-N-acetylmuramoyl-(N-acetylglucosamine)-L-ala-D-glu-meso-2,6-diaminopimeloyl-D-ala-D-ala + UDP  (cytosol)
   Genes: F917_RS04955
   MetaNetX MNXR55985

27. glutamine synthetase (uaagmda), EC 6.3.1.2
   ATP + Ammonium + Undecaprenyl-diphospho-N-acetylmuramoyl-(N-acetylglucosamine)-L-ala-D-glu-meso-2,6-diaminopimeloyl-D-ala-D-ala -> ADP + H+ + phosphate + Undecaprenyl-diphospho-N-acetylmuramoyl-(N-acetylglucosamine)-L-alanyl-D-glutaminyl-meso-2,6-diaminopimeloyl-D-alanyl-D-alanine  (cytosol)
   Genes: F917_RS09495
   MetaNetX MNXR83021

28. Peptidoglycan subunit synthesis
   Peptidoglycan polymer (n-1 subunits) + H+ + Undecaprenyl-diphospho-N-acetylmuramoyl-(N-acetylglucosamine)-L-ala-D-glu-meso-2,6-diaminopimeloyl-D-ala-D-ala -> Peptidoglycan polymer (n subunits) + CO2 + Undecaprenyl diphosphate  (cytosol)
   Genes: F917_RS09850 or F917_RS05720
   MetaNetX MNXR67415

29. undecaprenyl-diphosphatase, EC 3.6.1.27
   H2O + Undecaprenyl diphosphate -> H+ + phosphate + Undecaprenyl phosphate  (cytosol)
   Genes: F917_RS07640
   MetaNetX MNXR55989

30. phospho-N-acetylmuramoyl-pentapeptide-transferase (gamma-glutamate), EC 2.7.8.13
   UDP-N-acetylmuramoyl-L-alanyl-gamma-D-glutamyl-L-lysyl-D-alanyl-D-alanine + Undecaprenyl phosphate -> Undecaprenyl-diphospho-N-acetylmuramoyl-L-alanyl-gamma-D-glutamyl-L-lysyl-D-alanyl-D-alanine + UMP  (cytosol)
   Genes: F917_RS05705
   MetaNetX MNXR55822

31. UDP-N-acetylglucosamine-N-acetylmuramyl-(pentapeptide)pyrophosphoryl-undecaprenol N-acetylglucosamine transferase, EC 2.4.1.227
   Undecaprenyl-diphospho-N-acetylmuramoyl-L-alanyl-gamma-D-glutamyl-L-lysyl-D-alanyl-D-alanine + UDP-N-acetyl-alpha-D-glucosamine(2-) -> H+ + Undecaprenyl-diphospho-N-acetylmuramoyl-(N-acetylglucosamine)-L-alanyl-gamma-D-glutamyl-L-lysyl-D-alanyl-D-alanine + UDP  (cytosol)
   Genes: F917_RS04955
   MetaNetX MNXR55984

32. glutamine synthetase (uaaGgla), EC 6.3.1.2
   ATP + Ammonium + Undecaprenyl-diphospho-N-acetylmuramoyl-(N-acetylglucosamine)-L-alanyl-gamma-D-glutamyl-L-lysyl-D-alanyl-D-alanine -> ADP + H+ + phosphate + Undecaprenyl-diphospho-N-acetylmuramoyl-(N-acetylglucosamine)-L-alanyl-D-isoglutaminyl-L-lysyl-D-alanyl-D-alanine  (cytosol)
   Genes: F917_RS09495
   MetaNetX MNXR83020

33. Undecaprenyl diphosphate synthase, EC 2.5.1.31
   Farnesyl diphosphate + 8 Isopentenyl diphosphate -> 8 Diphosphate + Undecaprenyl diphosphate  (cytosol)
   Genes: F917_RS11355
   MetaNetX MNXR55990

34. URFGTT, EC 2.1.1.-
   2-Octaprenyl-6-methoxy-1,4-benzoquinone + S-Adenosyl-L-methionine -> 2-Octaprenyl-3-methyl-6-methoxy-1,4-benzoquinone + S-Adenosyl-L-homocysteine + H+  (cytosol)
   Genes: 1217627.3.3312_13.peg
   MetaNetX MNXR56039

Subsystem: Cell wall biosynthesis